# Cardiolipin Biosynthesis CL(i-13:0/a-15:0/i-15:0/18:2(9Z,11Z)) (SMP0055748, PW056665)

Organism: Homo sapiens
Category: Disease

## Summary
Cardiolipin (CL) is an important component of the inner mitochondrial membrane where it constitutes about 20% of the total lipid composition. It is essential for the optimal function of numerous enzymes that are involved in mitochondrial energy metabolism. (Wikipedia) Cardiolipin biosynthesis occurs mainly in the mitochondria, but there also exists an alternative synthesis route for CDP-diacylglycerol that takes place in the endoplasmic reticulum. This second route may supplement this pathway. All membrane-localized enzymes are coloured dark green in the image. First, dihydroxyacetone phosphate (or glycerone phosphate) from glycolysis is used by the cytosolic enzyme glycerol-3-phosphate dehydrogenase [NAD(+)] to synthesize sn-glycerol 3-phosphate. Second, the mitochondrial outer membrane enzyme glycerol-3-phosphate acyltransferase esterifies an acyl-group to the sn-1 position of sn-glycerol 3-phosphate to form 1-acyl-sn-glycerol 3-phosphate (lysophosphatidic acid or LPA). Third, the enzyme 1-acyl-sn-glycerol-3-phosphate acyltransferase converts LPA into phosphatidic acid (PA or 1,2-diacyl-sn-glycerol 3-phosphate) by esterifying an acyl-group to the sn-2 position of the glycerol backbone. PA is then transferred to the inner mitochondrial membrane to continue cardiolipin synthesis. Fourth, magnesium-dependent phosphatidate cytidylyltransferase catalyzes the conversion of PA into CDP-diacylglycerol. Fifth, CDP-diacylglycerol--glycerol-3-phosphate 3-phosphatidyltransferase synthesizes phosphatidylglycerophosphate (PGP). Sixth, phosphatidylglycerophosphatase and protein-tyrosine phosphatase dephosphorylates PGP to form phosphatidylglycerol (PG). Last, cardiolipin synthase catalyzes the synthesis of cardiolipin by transferring a phosphatidyl group from a second CDP-diacylglycerol to PG. It requires a divalent metal cation cofactor. Newly synthesized cardiolipins undergo remodeling, a process carried out by the enzyme tafazzin. A mutated tafazzin gene disrupts this post-synthetic remodeling and causes Barth syndrome (BTHS), an X-linked human disease (PMID: 16973164). BTHS patients seem to lack acyl specificity and consequently, many potential cardiolipin species can exist (PMID: 16226238).

## Reactions and transport
1. NADH + Dihydroxyacetone phosphate + Hydrogen Ion => NAD + Glycerol 3-phosphate; catalysed by Glycerol-3-phosphate dehydrogenase [NAD(+)], cytoplasmic (GPD1)
2. Isotridecanoyl-CoA + Glycerol 3-phosphate => Coenzyme A + LPA(i-13:0/0:0); catalysed by Glycerol-3-phosphate acyltransferase 1, mitochondrial (GPAM)
3. LPA(i-13:0/0:0) + Anteisopentadecanoyl-CoA => Coenzyme A + PA(i-13:0/a-15:0); catalysed by 1-acyl-sn-glycerol-3-phosphate acyltransferase epsilon (AGPAT5)
4. Cytidine triphosphate + PA(i-13:0/a-15:0) => CDP-DG(i-13:0/a-15:0) + Pyrophosphate; catalysed by Phosphatidate cytidylyltransferase 2 (CDS2); EC 2.7.7.41
5. CDP-DG(i-13:0/a-15:0) + Glycerol 3-phosphate => PGP(i-13:0/a-15:0) + Cytidine monophosphate; catalysed by CDP-diacylglycerol--glycerol-3-phosphate 3-phosphatidyltransferase, mitochondrial (PGS1); EC 2.7.8.5
6. PGP(i-13:0/a-15:0) + Water => PG(i-13:0/a-15:0) + Phosphate; catalysed by Phosphatidylglycerophosphatase and protein-tyrosine phosphatase 1 (PTPMT1)
7. CDP-DG(i-15:0/18:2(9Z,11Z)) + PG(i-13:0/a-15:0) => Cytidine monophosphate + CL(i-13:0/a-15:0/i-15:0/18:2(9Z,11Z)); catalysed by Cardiolipin synthase (CRLS1)

## Linked pathways
Glycolysis via Dihydroxyacetone phosphate

## Proteins
Phosphatidate cytidylyltransferase 2 (CDS2, O95674); Cardiolipin synthase (CRLS1, Q9UJA2); CDP-diacylglycerol--glycerol-3-phosphate 3-phosphatidyltransferase, mitochondrial (PGS1, Q32NB8); Glycerol-3-phosphate acyltransferase 1, mitochondrial (GPAM, Q9HCL2); Glycerol-3-phosphate dehydrogenase [NAD(+)], cytoplasmic (GPD1, P21695); Phosphatidylglycerophosphatase and protein-tyrosine phosphatase 1 (PTPMT1, Q8WUK0); 1-acyl-sn-glycerol-3-phosphate acyltransferase epsilon (AGPAT5, Q9NUQ2)

## Metabolites
Anteisopentadecanoyl-CoA; CDP-DG(i-13:0/a-15:0); CDP-DG(i-15:0/18:2(9Z,11Z)); CL(i-13:0/a-15:0/i-15:0/18:2(9Z,11Z)); Coenzyme A; Cytidine monophosphate; Cytidine triphosphate; Dihydroxyacetone phosphate; Glycerol 3-phosphate; Hydrogen Ion; Isotridecanoyl-CoA; LPA(i-13:0/0:0); NAD; NADH; PA(i-13:0/a-15:0); PG(i-13:0/a-15:0); PGP(i-13:0/a-15:0); Phosphate; Pyrophosphate; Water

## References
PMID 16678169, PMID 21173190, PMID 22409430, PMID 18238778, PMID 16460752, PMID 24549054, PMID 7772607, PMID 14702039, PMID 17974005